Mycoplasmoidaceae_MAG_04_testmultiplegenomes (TheMEMOLab/SalmonMicrobialGenomeAtlas_SMGA): Vitamin B12 metabolism
Organism: an organism or community that the file does not name
8 reactions.

reaction | equation | compartment | EC | gene rule | PMID
CBIAT: Cobinamide adenyltransferase | ATP + Cobinamide + H+ <=> Adenosyl cobinamide + triphosphate(5-) | cytosol | 2.5.1.17 | - | -
ADOCBIK: Adenosyl cobinamide kinase | Adenosyl cobinamide + ATP => Adenosyl cobinamide phosphate + ADP + H+ | cytosol | 2.7.1.156 | - | -
ACBIPGT: Adenosyl cobinamide phosphate guanyltransferase | Adenosyl cobinamide phosphate + GTP + H+ => Adenosine-GDP-cobinamide + Diphosphate | cytosol | 2.7.7.62 | - | -
ADOCBLS: Adenosylcobalamin 5-phosphate synthase | Adenosine-GDP-cobinamide + N1-(alpha-D-ribosyl)-5,6-dimethylbenzimidazole => Adenosylcobalamin + GMP + H+ | cytosol | 2.7.8.26 | - | -
RZ5PP: alpha-ribazole 5-phosphate phosphatase | N1-(5-Phospho-alpha-D-ribosyl)-5,6-dimethylbenzimidazole + H2O => phosphate + N1-(alpha-D-ribosyl)-5,6-dimethylbenzimidazole | cytosol | 3.1.3.73 | - | -
UPP3MT: uroporphyrinogen methyltransferase | 2 S-Adenosyl-L-methionine + Uroporphyrinogen III => 2 S-Adenosyl-L-homocysteine + dihydrosirohydrochlorin + H+ | cytosol | 2.1.1.107 | - | -
SHCHD2: sirohydrochlorin dehydrogenase (NAD) | dihydrosirohydrochlorin + NAD+ => H+ + NADH + sirohydrochlorin | cytosol | 1.3.1.76 | - | -
SHCHF: sirohydrochlorin ferrochelatase | Fe2+ + sirohydrochlorin => 3 H+ + Siroheme | cytosol | 4.99.1.4 | - | -